De Novo Triacylglycerol Biosynthesis TG(16:0/16:1(9Z)/20:4(5Z,8Z,11Z,14Z)) (SMP0085750, PW086769)

Organism: Caenorhabditis elegans
Category: Metabolic

Description:
A triglyceride (TG, triacylglycerol, TAG, or triacylglyceride) is an ester derived from glycerol and three fatty acids. Triglycerides are the main constituents of body fat in humans and other animals, as well as vegetable fat (Wikipedia). De novo biosynthesis of triglycerides is also known as the phosphatidic acid pathway. All membrane-localized enzymes are coloured dark green in the image. First, dihydroxyacetone phosphate (or glycerone phosphate) from glycolysis is used by the cytoplasmic enzyme glycerol-3-phosphate dehydrogenase [NAD(+)] to synthesize sn-glycerol 3-phosphate. Second, the mitochondrial outer membrane enzyme glycerol-3-phosphate acyltransferase esterifies an acyl-group to the sn-1 position of sn-glycerol 3-phosphate to form 1-acyl-sn-glycerol 3-phosphate (lysophosphatidic acid or LPA). The next three steps are localized to the endoplasmic reticulum membrane. The enzyme 1-acyl-sn-glycerol-3-phosphate acyltransferase converts LPA into phosphatidic acid (1,2-diacyl-sn-glycerol 3-phosphate) by esterifying an acyl-group to the sn-2 position of the glycerol backbone. Next, phosphatidate phosphatase catalyzes the conversion of phosphatidic acid into diacylglycerol. Last, the enzyme diacylglycerol O-acyltransferase synthesizes triacylglycerol from diacylglycerol and a fatty acyl-CoA.

Reactions:
1. NADH + Dihydroxyacetone phosphate + Hydrogen Ion => NAD + Glycerol 3-phosphate; enzyme: Glycerol-3-phosphate dehydrogenase [NAD(+)], cytoplasmic (gpdh-2)
2. Palmityl-CoA + Glycerol 3-phosphate => Coenzyme A + LPA(16:0/0:0); enzyme: Probable glycerol-3-phosphate acyltransferase, mitochondrial (acl-6)
3. Transport: LPA(16:0/0:0) [Mitochondrial Outer Membrane] => LPA(16:0/0:0) [Endoplasmic Reticulum Membrane]
4. LPA(16:0/0:0) + Palmitoleyl-CoA => Coenzyme A + PA(16:0/16:1(9Z)); enzyme: Putative 1-acyl-sn-glycerol-3-phosphate acyltransferase acl-1 (acl-1)
5. Water + PA(16:0/16:1(9Z)) => DG(16:0/16:1(9Z)/0:0) + Phosphate; enzyme: LiPIN (Mammalian lipodystrophy associated) homolog (lpin-1)
6. Arachidonyl-CoA + DG(16:0/16:1(9Z)/0:0) => Coenzyme A + TG(16:0/16:1(9Z)/20:4(5Z,8Z,11Z,14Z))[iso6]; enzyme: O-acyltransferase (mboa-2)

Linked pathways:
Glycolysis via Dihydroxyacetone phosphate

Proteins:
Probable glycerol-3-phosphate dehydrogenase 2 (gpdh-2, P34517); O-acyltransferase (mboa-2, Q9NCE1); LiPIN (Mammalian lipodystrophy associated) homolog (lpin-1, Q9XXT5); Putative 1-acyl-sn-glycerol-3-phosphate acyltransferase acl-1 (acl-1, Q93841); Probable glycerol-3-phosphate acyltransferase, mitochondrial (acl-6, Q22949)

Metabolites:
Arachidonyl-CoA; Coenzyme A; DG(16:0/16:1(9Z)/0:0); Dihydroxyacetone phosphate; Glycerol 3-phosphate; Hydrogen Ion; LPA(16:0/0:0); NAD; NADH; PA(16:0/16:1(9Z)); Palmitoleyl-CoA; Palmityl-CoA; Phosphate; TG(16:0/16:1(9Z)/20:4(5Z,8Z,11Z,14Z))[iso6]; Water